# Metabolic pathways - Streptomyces glycanivorans (part 5 of 5)
KEGG pathway sgly01100
Organism: Streptomyces glycanivorans (Prokaryotes > Bacteria > Actinomycetota > Streptomyces)
Derived from the reference map by orthology, which does not show that the pathway is active here.
Only part of this genome's gene assignments is listed here.

Further reactions:
- Thiamin diphosphate <=> Thiamin monophosphate. Thiamin diphosphate + H2O <=> Thiamin monophosphate + Orthophosphate (R00615, EC 3.6.1.-). Catalysed by ribosome biogenesis GTPase / thiamine phosphate phosphatase: rsgA.
- 1-Phosphatidyl-D-myo-inositol <=> Inositol 1-phosphate. 1-Phosphatidyl-D-myo-inositol + H2O <=> Inositol 1-phosphate + 1,2-Diacyl-sn-glycerol (R03332, EC 3.1.4.3). Catalysed by phospholipase C: P8A20_35660.
- 1-Phosphatidyl-D-myo-inositol <=> Phosphatidyl-myo-inositol monomannoside. GDP-D-mannose + 1-Phosphatidyl-D-myo-inositol <=> GDP + Phosphatidyl-myo-inositol monomannoside (R12038, EC 2.4.1.345). Catalysed by phosphatidyl-myo-inositol alpha-mannosyltransferase: P8A20_31100.
- Phosphatidyl-myo-inositol monomannoside <=> Triacylated phosphatidyl-myo-inositol monomannoside. Acyl-CoA + Phosphatidyl-myo-inositol monomannoside <=> CoA + Triacylated phosphatidyl-myo-inositol monomannoside (R12039, EC 2.3.1.265). Catalysed by phosphatidylinositol dimannoside acyltransferase: P8A20_31095.
- Phosphatidyl-myo-inositol dimannoside <=> Triacylated phosphatidyl-myo-inositol dimannoside. Acyl-CoA + Phosphatidyl-myo-inositol dimannoside <=> CoA + Triacylated phosphatidyl-myo-inositol dimannoside (R12042, EC 2.3.1.265). Catalysed by phosphatidylinositol dimannoside acyltransferase: P8A20_31095.
- Menaquinone <=> Menaquinol. Menaquinone + H+ + NADH <=> Menaquinol + NAD+ (R02964, EC 1.6.5.2). Catalysed by NAD(P)H dehydrogenase (quinone): wrbA (P8A20_19690).
- Links Ubiquinol and Ubiquinone. 2 Ubiquinol + Oxygen + 4 H+ <=> 2 Ubiquinone + 2 H2O + 4 H+ (R11325, EC 7.1.1.7). Catalysed by cytochrome bd ubiquinol oxidase subunit II: cydB (P8A20_17855).
- L-Homocysteine <=> L-Methionine. S-Methyl-L-methionine + L-Homocysteine <=> 2 L-Methionine (R11063, EC 2.1.1.10). Catalysed by homocysteine S-methyltransferase: mmuM (P8A20_08075).
- UDP-N-acetylmuramoyl-L-alanyl-gamma-D-glutamyl-meso-2,6-diaminopimelate <=> UDP-N-acetylmuramoyl-L-alanyl-D-glutamyl-6-carboxy-L-lysyl-D-alanyl-D-alanine. ATP + UDP-N-acetylmuramoyl-L-alanyl-gamma-D-glutamyl-meso-2,6-diaminopimelate + D-Alanyl-D-alanine <=> ADP + Orthophosphate + UDP-N-acetylmuramoyl-L-alanyl-D-glutamyl-6-carboxy-L-lysyl-D-alanyl-D-alanine (R04617, EC 6.3.2.10). Catalysed by UDP-N-acetylmuramoyl-tripeptide--D-alanyl-D-alanine ligase: murF (P8A20_27275).
- UDP-N-acetylmuramoyl-L-alanyl-D-glutamyl-6-carboxy-L-lysyl-D-alanyl-D-alanine <=> Undecaprenyl-diphospho-N-acetylmuramoyl-L-alanyl-D-glutamyl-meso-2,6-diaminopimeloyl-D-alanyl-D-alanine. UDP-N-acetylmuramoyl-L-alanyl-D-glutamyl-6-carboxy-L-lysyl-D-alanyl-D-alanine + di-trans,poly-cis-Undecaprenyl phosphate <=> UMP + Undecaprenyl-diphospho-N-acetylmuramoyl-L-alanyl-D-glutamyl-meso-2,6-diaminopimeloyl-D-alanyl-D-alanine (R05630, EC 2.7.8.13). Catalysed by phospho-N-acetylmuramoyl-pentapeptide-transferase: mraY (P8A20_27280).
- Undecaprenyl-diphospho-N-acetylmuramoyl-L-alanyl-D-glutamyl-meso-2,6-diaminopimeloyl-D-alanyl-D-alanine <=> Undecaprenyl-diphospho-N-acetylmuramoyl-(N-acetylglucosamine)-L-alanyl-D-glutamyl-meso-2,6-diaminopimeloyl-D-alanyl-D-alanine. Undecaprenyl-diphospho-N-acetylmuramoyl-L-alanyl-D-glutamyl-meso-2,6-diaminopimeloyl-D-alanyl-D-alanine + UDP-N-acetyl-alpha-D-glucosamine <=> Undecaprenyl-diphospho-N-acetylmuramoyl-(N-acetylglucosamine)-L-alanyl-D-glutamyl-meso-2,6-diaminopimeloyl-D-alanyl-D-alanine + UDP (R05032, EC 2.4.1.227). Catalysed by UDP-N-acetylglucosamine--N-acetylmuramyl-(pentapeptide) pyrophosphoryl-undecaprenol N-acetylglucosamine transferase: murG (P8A20_27295).
- Sucrose <=> D-Glucose + D-Fructose. Sucrose + H2O <=> D-Fructose + D-Glucose (R00801, EC 3.2.1.20). Catalysed by alpha-glucosidase: P8A20_26610, P8A20_34545.
- alpha,alpha'-Trehalose 6-phosphate <=> alpha,alpha-Trehalose. alpha,alpha'-Trehalose 6-phosphate + H2O <=> alpha,alpha-Trehalose + Orthophosphate (R02778, EC 3.1.3.12). Catalysed by trehalose 6-phosphate phosphatase: otsB (P8A20_15940).
- Cellobiose <=> D-Glucose. Cellobiose + H2O <=> 2 D-Glucose (R00306, EC 3.2.1.21). Catalysed by beta-glucosidase: P8A20_05175, P8A20_23270; beta-glucosidase: P8A20_02360, P8A20_06510, P8A20_23120.
- Cellulose <=> Cellodextrin. Cellulose + H2O <=> Cellulose + Cellodextrin (R11307, EC 3.2.1.4). Catalysed by endoglucanase: P8A20_04885.
- Cellodextrin <=> Cellobiose. Cellodextrin + (n-2) H2O <=> (n-2) D-Glucose + Cellobiose (R02887, EC 3.2.1.21). Catalysed by beta-glucosidase: P8A20_05175, P8A20_23270; beta-glucosidase: P8A20_02360, P8A20_06510, P8A20_23120.
- Cellodextrin <=> Cellobiose (R11308, EC 3.2.1.4). Catalysed by endoglucanase: P8A20_04885.
- beta-D-Glucoside <=> D-Glucose. beta-D-Glucoside + H2O <=> D-Glucose + ROH (R03527, EC 3.2.1.21). Catalysed by beta-glucosidase: P8A20_05175, P8A20_23270; beta-glucosidase: P8A20_02360, P8A20_06510, P8A20_23120.
- D-Glucuronolactone <=> D-Glucarate. D-Glucuronolactone + NAD+ + 2 H2O <=> D-Glucarate + NADH + H+ (R02957, EC 1.2.1.3). Catalysed by aldehyde dehydrogenase (NAD+): P8A20_20440.
- L-Xylulose <=> L-Xylulose 1-phosphate. ATP + L-Xylulose <=> ADP + L-Xylulose 1-phosphate (R01902, EC 2.7.1.5). Catalysed by rhamnulokinase: P8A20_00965.
- Indole-3-acetaldehyde <=> Indole-3-acetate. Indole-3-acetaldehyde + NAD+ + H2O <=> Indole-3-acetate + NADH + H+ (R02678, EC 1.2.1.3). Catalysed by aldehyde dehydrogenase (NAD+): P8A20_20440.
- L-Formylkynurenine <=> Formylanthranilate. L-Formylkynurenine + H2O <=> Formylanthranilate + L-Alanine (R03936, EC 3.7.1.3). Catalysed by kynureninase: kynU.
- Anthranilate <=> L-Kynurenine. L-Kynurenine + H2O <=> Anthranilate + L-Alanine (R00987, EC 3.7.1.3). Catalysed by kynureninase: kynU.
- Nicotinate D-ribonucleotide <=> Deamino-NAD+. Deamino-NAD+ + H2O <=> AMP + Nicotinate D-ribonucleotide (R03004, EC 3.6.1.22). Catalysed by NAD+ diphosphatase: nudC (P8A20_12215).
- Nicotinate D-ribonucleotide <=> Nicotinate D-ribonucleoside. Nicotinate D-ribonucleotide + H2O <=> Nicotinate D-ribonucleoside + Orthophosphate (R03346, EC 3.1.3.5). Catalysed by 5'-nucleotidase: P8A20_22830.
- dGDP <=> dGTP. dGTP + Pyruvate <=> dGDP + Phosphoenolpyruvate (R01858, EC 2.7.1.40). Catalysed by pyruvate kinase: pyk.
- dGDP <=> dGMP. ATP + dGMP <=> ADP + dGDP (R02090, EC 2.7.4.8). Catalysed by guanylate kinase: gmk.
- dCDP <=> dCMP. ATP + dCMP <=> ADP + dCDP (R01665, EC 2.7.4.25). Catalysed by CMP/dCMP kinase: cmk.
- Links Enzyme N6-(lipoyl)lysine + 4-Methyl-2-oxopentanoate and [Dihydrolipoyllysine-residue (2-methylpropanoyl)transferase] S-(3-methylbutanoyl)dihydrolipoyllysine. 4-Methyl-2-oxopentanoate + Enzyme N6-(lipoyl)lysine <=> [Dihydrolipoyllysine-residue (2-methylpropanoyl)transferase] S-(3-methylbutanoyl)dihydrolipoyllysine + CO2 (R01702, EC 1.2.4.4). Catalysed by 2-oxoisovalerate dehydrogenase E1 component subunit alpha: pdhA; 2-oxoisovalerate dehydrogenase E1 component subunit beta: P8A20_18475.
- L-Alanine <=> Pyruvate. L-Alanine + NAD+ + H2O <=> Pyruvate + Ammonia + NADH + H+ (R00396, EC 1.4.1.1). Catalysed by alanine dehydrogenase: ald (P8A20_28995).
- L-Alanine <=> D-Alanine (R00401, EC 5.1.1.1). Catalysed by alanine racemase: alr (P8A20_14160).
- Formyl-CoA + Oxalate <=> Oxalyl-CoA + Formate. Formyl-CoA + Oxalate <=> Formate + Oxalyl-CoA (R07290, EC 2.8.3.16). Catalysed by formyl-CoA transferase: frc (P8A20_04420).
- Indole <=> L-Tryptophan. L-Serine + Indole <=> L-Tryptophan + H2O (R00674, EC 4.2.1.20). Catalysed by tryptophan synthase alpha chain: trpA.
- D-Gluconic acid <=> 6-Phospho-D-gluconate. ATP + D-Gluconic acid <=> ADP + 6-Phospho-D-gluconate (R01737, EC 2.7.1.12). Catalysed by gluconokinase: P8A20_29550.
- Thymidine <=> dTMP. dTMP + H2O <=> Thymidine + Orthophosphate (R01569, EC 3.1.3.5). Catalysed by 5'-nucleotidase: P8A20_22830.
- 7,8-Diaminononanoate <=> 8-Amino-7-(carboxyamino)nonanoate. 7,8-Diaminononanoate + CO2 <=> 8-Amino-7-(carboxyamino)nonanoate (R12933, EC 6.3.3.3). Catalysed by dethiobiotin synthetase: bioD.
- Clavulanate-9-aldehyde <=> Clavulanic acid. Clavulanate-9-aldehyde + NADPH + H+ <=> Clavulanic acid + NADP+ (R05471). Catalysed by clavulanate-9-aldehyde reducatase: P8A20_02900.
- Starch <=> Dextrin. Starch <=> Dextrin + Maltose (R02112, EC 3.2.1.1). Catalysed by alpha-amylase: P8A20_01335; maltose alpha-D-glucosyltransferase / alpha-amylase: treS (P8A20_10975).
- Maltodextrin <=> Maltose. Maltodextrin + H2O <=> Maltose (R11262, EC 3.2.1.1). Catalysed by alpha-amylase: P8A20_01335; maltose alpha-D-glucosyltransferase / alpha-amylase: treS.
- Maltose <=> D-Glucose. Maltose + H2O <=> 2 D-Glucose (R00028, EC 3.2.1.20). Catalysed by alpha-glucosidase: P8A20_26610, P8A20_34545.
- Maltose <=> alpha,alpha-Trehalose (R01557, EC 5.4.99.16). Catalysed by maltose alpha-D-glucosyltransferase / alpha-amylase: treS.
- Maltose <=> D-Glucose. Amylose + n D-Glucose <=> n Maltose (R05196, EC 2.4.1.25). Catalysed by 4-alpha-glucanotransferase: malQ.
- 4a-Hydroxytetrahydrobiopterin <=> Dihydrobiopterin. 4a-Hydroxytetrahydrobiopterin <=> Dihydrobiopterin + H2O (R04734, EC 4.2.1.96). Catalysed by 4a-hydroxytetrahydrobiopterin dehydratase: P8A20_04585.
- Naringenin <=> Naringenin 7-O-beta-D-glucoside. Naringenin 7-O-beta-D-glucoside + H2O <=> Naringenin + beta-D-Glucose (R13081, EC 3.2.1.21). Catalysed by beta-glucosidase: P8A20_05175, P8A20_23270; beta-glucosidase: P8A20_02360, P8A20_06510, P8A20_23120.
- Ectoine <=> 5-Hydroxyectoine. Ectoine + 2-Oxoglutarate + Oxygen <=> 5-Hydroxyectoine + Succinate + CO2 (R08050, EC 1.14.11.55). Catalysed by ectoine hydroxylase: thpD (P8A20_28505), thpD (P8A20_32960).
- (S)-4-Hydroxymandelonitrile <=> Dhurrin. Dhurrin + H2O <=> (S)-4-Hydroxymandelonitrile + beta-D-Glucose (R10035, EC 3.2.1.21). Catalysed by beta-glucosidase: P8A20_05175, P8A20_23270; beta-glucosidase: P8A20_02360, P8A20_06510, P8A20_23120.
- Galactosylceramide <=> GM4. Galactosylceramide + N-Acetylneuraminate <=> GM4 + H2O (R04018, EC 3.2.1.18). Catalysed by sialidase-1: P8A20_13630.
- Glycerone <=> Glycerone phosphate. Phosphoenolpyruvate + Glycerone <=> Pyruvate + Glycerone phosphate (R01012, EC 2.7.1.121). Catalysed by phosphoenolpyruvate---glycerone phosphotransferase subunit DhaK: dhaK (P8A20_34685); phosphoenolpyruvate---glycerone phosphotransferase subunit DhaL: dhaL (P8A20_34680); phosphoenolpyruvate---glycerone phosphotransferase subunit DhaM: P8A20_34675.
- 4-Aminobutyraldehyde <=> 4-Aminobutanoate. 4-Aminobutyraldehyde + NADP+ + H2O <=> 4-Aminobutanoate + NADPH + H+ (R01986, EC 1.2.1.3). Catalysed by aldehyde dehydrogenase (NAD+): P8A20_20440.
- 4-Aminobutyraldehyde <=> 4-Aminobutanoate. 4-Aminobutyraldehyde + NAD+ + H2O <=> 4-Aminobutanoate + NADH + H+ (R02549, EC 1.2.1.3). Catalysed by aldehyde dehydrogenase (NAD+): P8A20_20440.
- Putrescine <=> N-Acetylputrescine. Acetyl-CoA + Putrescine <=> CoA + N-Acetylputrescine (R01154, EC 2.3.1.57). Catalysed by diamine N-acetyltransferase: P8A20_21025.
- Creatinine <=> N-Methylhydantoin. Creatinine + H2O <=> N-Methylhydantoin + Ammonia (R02922, EC 3.5.4.21). Catalysed by cytosine/creatinine deaminase: P8A20_14675.
- L-Glutamate 5-semialdehyde <=> L-Glutamate. L-Glutamate 5-semialdehyde + NAD+ + H2O <=> L-Glutamate + NADH + H+ (R00245, EC 1.2.1.88). Catalysed by 1-pyrroline-5-carboxylate dehydrogenase: pruA.
- Parapyruvate <=> Pyruvate. Parapyruvate <=> 2 Pyruvate (R00008, EC 4.1.3.17). Catalysed by 4-hydroxy-4-methyl-2-oxoglutarate aldolase: ligK (P8A20_36585).
- sn-Glycerol 3-phosphate <=> Glycerol. ATP + Glycerol <=> ADP + sn-Glycerol 3-phosphate (R00847, EC 2.7.1.30). Catalysed by glycerol kinase: glpK (P8A20_01550), glpK (P8A20_29700).
- N-Acetyl-D-glucosamine 6-phosphate <=> D-Glucosamine 6-phosphate. N-Acetyl-D-glucosamine 6-phosphate + H2O <=> D-Glucosamine 6-phosphate + Acetate (R02059, EC 3.5.1.25). Catalysed by N-acetylglucosamine-6-phosphate deacetylase: nagA (P8A20_15960).
- N-Acetyl-D-glucosamine 6-phosphate <=> N-Acetylmuramic acid 6-phosphate. (R)-Lactate + N-Acetyl-D-glucosamine 6-phosphate <=> N-Acetylmuramic acid 6-phosphate + H2O (R08555, EC 4.2.1.126). Catalysed by N-acetylmuramic acid 6-phosphate etherase: murQ (P8A20_15775).
- Pectate <=> 4-(4-Deoxy-alpha-D-gluc-4-enuronosyl)-D-galacturonate. Pectate <=> 4-(4-Deoxy-alpha-D-gluc-4-enuronosyl)-D-galacturonate + Pectate (R02361, EC 4.2.2.2). Catalysed by pectate lyase: P8A20_08245.
- CDP-diacylglycerol <=> Phosphatidylglycerophosphate. CDP-diacylglycerol + sn-Glycerol 3-phosphate <=> CMP + Phosphatidylglycerophosphate (R01801, EC 2.7.8.5). Catalysed by CDP-diacylglycerol---glycerol-3-phosphate 3-phosphatidyltransferase: pgsA (P8A20_09340).
- CDP-diacylglycerol + Phosphatidylglycerol <=> Cardiolipin. Phosphatidylglycerol + CDP-diacylglycerol <=> Cardiolipin + CMP (R02030, EC 2.7.8.41). Catalysed by cardiolipin synthase (CMP-forming): P8A20_31860.
- D-Glucose 6-phosphate <=> D-Glucose. ATP + D-Glucose <=> ADP + D-Glucose 6-phosphate (R00299, EC 2.7.1.2). Catalysed by glucokinase: P8A20_06265.
- D-Glucose 6-phosphate <=> D-Fructose 6-phosphate (R00771, EC 5.3.1.9). Catalysed by glucose-6-phosphate isomerase: pgi.
- Cys-Gly <=> Glycine + L-Cysteine. Cys-Gly + H2O <=> L-Cysteine + Glycine (R00899, EC 3.4.11.2). Catalysed by aminopeptidase N: pepN (P8A20_23920), pepN (P8A20_23945), pepN (P8A20_27685).
- R-S-Cysteinylglycine <=> S-Substituted L-cysteine. R-S-Cysteinylglycine + H2O <=> S-Substituted L-cysteine + Glycine (R04951, EC 3.4.11.2). Catalysed by aminopeptidase N: pepN.
- Peptide <=> L-Proline. Peptide + H2O <=> L-Proline + Peptide (R00135, EC 3.4.11.5). Catalysed by proline iminopeptidase: pip (P8A20_15470).
- 4-Carboxy-4-hydroxy-2-oxoadipate <=> Oxaloacetate. 4-Carboxy-4-hydroxy-2-oxoadipate <=> Oxaloacetate + Pyruvate (R00350, EC 4.1.3.17). Catalysed by 4-hydroxy-4-methyl-2-oxoglutarate aldolase: ligK.
- L-Asparagine <=> L-Aspartate. ATP + L-Aspartate + L-Glutamine + H2O <=> AMP + Diphosphate + L-Asparagine + L-Glutamate (R00578, EC 6.3.5.4). Catalysed by asparagine synthase (glutamine-hydrolysing): asnB (P8A20_36510).
- ITP <=> IMP. ITP + H2O <=> IMP + Diphosphate (R00720, EC 3.6.1.66). Catalysed by XTP/dITP diphosphohydrolase: rdgB.
- ITP <=> IDP. ATP + IDP <=> ADP + ITP (R00722, EC 2.7.4.6). Catalysed by nucleoside-diphosphate kinase: ndk.
- Acyl-[acyl-carrier protein] <=> trans-2,3-Dehydroacyl-[acyl-carrier protein]. Acyl-[acyl-carrier protein] + NADP+ <=> trans-2,3-Dehydroacyl-[acyl-carrier protein] + NADPH + H+ (R01404, EC 1.3.1.104). Catalysed by enoyl-[acyl-carrier protein] reductase III: P8A20_31045.
- 5-Methylcytosine <=> Thymine. 5-Methylcytosine + H2O <=> Thymine + Ammonia (R01411, EC 3.5.4.1). Catalysed by cytosine/creatinine deaminase: P8A20_14675.
- 1,4-beta-D-Xylan <=> D-Xylose. D-Xylose + 1,4-beta-D-Xylan <=> 1,4-beta-D-Xylan + H2O (R01433, EC 3.2.1.37). Catalysed by xylan 1,4-beta-xylosidase: P8A20_05145.
- D-Xylose <=> D-Xylulose (R01432, EC 5.3.1.5). Catalysed by xylose isomerase: xylA.
- Cob(I)alamin <=> Cobamide coenzyme. ATP + Cob(I)alamin <=> Triphosphate + Cobamide coenzyme (R01492, EC 2.5.1.17). Catalysed by cob(I)alamin adenosyltransferase: cobO.
- Deoxycytidine <=> dCMP. dCMP + H2O <=> Deoxycytidine + Orthophosphate (R01664, EC 3.1.3.5). Catalysed by 5'-nucleotidase: P8A20_22830.
- (R)-S-Lactoylglutathione <=> (R)-Lactate. (R)-S-Lactoylglutathione + H2O <=> Glutathione + (R)-Lactate (R01736, EC 3.1.2.6). Catalysed by hydroxyacylglutathione hydrolase: P8A20_31180.
- Imidazole-4-acetaldehyde <=> Imidazole-4-acetate. Imidazole-4-acetaldehyde + NAD+ + H2O <=> Imidazole-4-acetate + NADH + H+ (R04065, EC 1.2.1.3). Catalysed by aldehyde dehydrogenase (NAD+): P8A20_20440.
- Nicotinamide-beta-riboside <=> Nicotinamide D-ribonucleotide. Nicotinamide D-ribonucleotide + H2O <=> Nicotinamide-beta-riboside + Orthophosphate (R02323, EC 3.1.3.5). Catalysed by 5'-nucleotidase: P8A20_22830.
- Nicotinamide D-ribonucleotide <=> NAD+. NAD+ + H2O <=> AMP + Nicotinamide D-ribonucleotide (R00103, EC 3.6.1.22). Catalysed by NAD+ diphosphatase: nudC.
- Nicotinamide D-ribonucleotide <=> NAD+. ATP + Nicotinamide D-ribonucleotide <=> Diphosphate + NAD+ (R00137, EC 2.7.7.18). Catalysed by nicotinate-nucleotide adenylyltransferase: nadD.
- L-Rhamnose <=> L-Rhamnulose (R02437, EC 5.3.1.14). Catalysed by L-rhamnose isomerase / sugar isomerase: rhaI (P8A20_00955).
- L-Rhamnulose <=> L-Rhamnulose 1-phosphate. ATP + L-Rhamnulose <=> ADP + L-Rhamnulose 1-phosphate (R03014, EC 2.7.1.5). Catalysed by rhamnulokinase: P8A20_00965.
- Deoxyuridine <=> dUMP. dUMP + H2O <=> Deoxyuridine + Orthophosphate (R02102, EC 3.1.3.5). Catalysed by 5'-nucleotidase: P8A20_22830.
- beta-D-Fructose 6-phosphate <=> alpha-D-Glucose 6-phosphate. alpha-D-Glucose 6-phosphate <=> beta-D-Fructose 6-phosphate (R02740, EC 5.3.1.9). Catalysed by glucose-6-phosphate isomerase: pgi.
- 2-Deoxy-D-ribose 5-phosphate <=> D-Glyceraldehyde 3-phosphate. 2-Deoxy-D-ribose 5-phosphate <=> D-Glyceraldehyde 3-phosphate + Acetaldehyde (R01066, EC 4.1.2.4). Catalysed by deoxyribose-phosphate aldolase: deoC (P8A20_13415).
- 3-Oxoacyl-[acyl-carrier protein] <=> (3R)-3-Hydroxyacyl-[acyl-carrier protein]. (3R)-3-Hydroxyacyl-[acyl-carrier protein] + NADP+ <=> 3-Oxoacyl-[acyl-carrier protein] + NADPH + H+ (R02767, EC 1.1.1.100). Catalysed by 3-oxoacyl-[acyl-carrier protein] reductase: P8A20_01610, fabG, P8A20_20560, P8A20_28650, P8A20_33890, P8A20_34995.
- UDP-N-acetylmuramoyl-L-alanine <=> UDP-N-acetylmuramoyl-L-alanyl-D-glutamate. ATP + UDP-N-acetylmuramoyl-L-alanine + D-Glutamate <=> ADP + Orthophosphate + UDP-N-acetylmuramoyl-L-alanyl-D-glutamate (R02783, EC 6.3.2.9). Catalysed by UDP-N-acetylmuramoylalanine--D-glutamate ligase: murD (P8A20_27285).
- UDP-N-acetylmuramoyl-L-alanyl-gamma-D-glutamyl-L-lysine <=> UDPMurNAc(oyl-L-Ala-D-gamma-Glu-L-Lys-D-Ala-D-Ala). ATP + UDP-N-acetylmuramoyl-L-alanyl-gamma-D-glutamyl-L-lysine + D-Alanyl-D-alanine <=> ADP + Orthophosphate + UDPMurNAc(oyl-L-Ala-D-gamma-Glu-L-Lys-D-Ala-D-Ala) (R04573, EC 6.3.2.10). Catalysed by UDP-N-acetylmuramoyl-tripeptide--D-alanyl-D-alanine ligase: murF.
- UDPMurNAc(oyl-L-Ala-D-gamma-Glu-L-Lys-D-Ala-D-Ala) <=> MurAc(oyl-L-Ala-D-gamma-Glu-L-Lys-D-Ala-D-Ala)-diphospho-undecaprenol. UDPMurNAc(oyl-L-Ala-D-gamma-Glu-L-Lys-D-Ala-D-Ala) + di-trans,poly-cis-Undecaprenyl phosphate <=> UMP + MurAc(oyl-L-Ala-D-gamma-Glu-L-Lys-D-Ala-D-Ala)-diphospho-undecaprenol (R05629, EC 2.7.8.13). Catalysed by phospho-N-acetylmuramoyl-pentapeptide-transferase: mraY.
- MurAc(oyl-L-Ala-D-gamma-Glu-L-Lys-D-Ala-D-Ala)-diphospho-undecaprenol <=> Undecaprenyl-diphospho-N-acetylmuramoyl-(N-acetylglucosamine)-L-alanyl-gamma-D-glutamyl-L-lysyl-D-alanyl-D-alanine. MurAc(oyl-L-Ala-D-gamma-Glu-L-Lys-D-Ala-D-Ala)-diphospho-undecaprenol + UDP-N-acetyl-alpha-D-glucosamine <=> Undecaprenyl-diphospho-N-acetylmuramoyl-(N-acetylglucosamine)-L-alanyl-gamma-D-glutamyl-L-lysyl-D-alanyl-D-alanine + UDP (R05662, EC 2.4.1.227). Catalysed by UDP-N-acetylglucosamine--N-acetylmuramyl-(pentapeptide) pyrophosphoryl-undecaprenol N-acetylglucosamine transferase: murG.
- XTP <=> Xanthosine 5'-phosphate. XTP + H2O <=> Xanthosine 5'-phosphate + Diphosphate (R02720, EC 3.6.1.66). Catalysed by XTP/dITP diphosphohydrolase: rdgB.
- Pantetheine <=> Pantetheine 4'-phosphate. ATP + Pantetheine <=> ADP + Pantetheine 4'-phosphate (R02971, EC 2.7.1.33). Catalysed by type I pantothenate kinase: coaA.
- UDP-N-acetylmuramoyl-L-alanine <=> UDP-N-acetylmuramate. ATP + UDP-N-acetylmuramate + L-Alanine <=> ADP + Orthophosphate + UDP-N-acetylmuramoyl-L-alanine (R03193, EC 6.3.2.8). Catalysed by UDP-N-acetylmuramate--alanine ligase: murC (P8A20_06610).
- 4-Trimethylammoniobutanal <=> 4-Trimethylammoniobutanoate. 4-Trimethylammoniobutanal + NAD+ + H2O <=> 4-Trimethylammoniobutanoate + NADH + H+ (R03283, EC 1.2.1.3). Catalysed by aldehyde dehydrogenase (NAD+): P8A20_20440.
- 2-Carboxy-2,5-dihydro-5-oxofuran-2-acetate <=> 3-Carboxy-cis,cis-muconate (R03307, EC 5.5.1.2). Catalysed by 3-carboxy-cis,cis-muconate cycloisomerase: pcaB (P8A20_03930).
- 3-Carboxy-cis,cis-muconate <=> 3,4-Dihydroxybenzoate. 3,4-Dihydroxybenzoate + Oxygen <=> 3-Carboxy-cis,cis-muconate (R01631, EC 1.13.11.3). Catalysed by protocatechuate 3,4-dioxygenase, alpha subunit: pcaG (P8A20_03925); protocatechuate 3,4-dioxygenase, beta subunit: pcaH (P8A20_03920).
- Carbamate <=> Carbamoyl phosphate. ATP + Carbamate <=> ADP + Carbamoyl phosphate (R01395, EC 6.3.5.5). Catalysed by carbamoyl-phosphate synthase large subunit: carB; carbamoyl-phosphate synthase small subunit: carA.
- Phylloquinone <=> Phylloquinol. Phylloquinone + NADH + H+ <=> Phylloquinol + NAD+ (R03816, EC 1.6.5.2). Catalysed by NAD(P)H dehydrogenase (quinone): wrbA.
- Glutaminyl-tRNA <=> L-Glutamyl-tRNA(Gln). Glutaminyl-tRNA + L-Glutamate + Orthophosphate + ADP <=> L-Glutamyl-tRNA(Gln) + L-Glutamine + ATP + H2O (R03905, EC 6.3.5.7). Catalysed by aspartyl-tRNA(Asn)/glutamyl-tRNA(Gln) amidotransferase subunit B: gatB (P8A20_10655); aspartyl-tRNA(Asn)/glutamyl-tRNA(Gln) amidotransferase subunit C: gatC (P8A20_10670).
- 2-Hydroxyglutarate <=> 2-Hydroxyglutaryl-CoA. Acetyl-CoA + 2-Hydroxyglutarate <=> Acetate + 2-Hydroxyglutaryl-CoA (R04000, EC 2.8.3.12). Catalysed by glutaconate CoA-transferase, subunit B: P8A20_06305.
- 3-Hydroxyisovaleryl-CoA <=> 3-Methylcrotonyl-CoA. 3-Hydroxyisovaleryl-CoA <=> 3-Methylcrotonyl-CoA + H2O (R04137, EC 4.2.1.17). Catalysed by enoyl-CoA hydratase: P8A20_10875.
- (2S,3S)-3-Hydroxy-2-methylbutanoyl-CoA <=> 2-Methylbut-2-enoyl-CoA. (2S,3S)-3-Hydroxy-2-methylbutanoyl-CoA <=> 2-Methylbut-2-enoyl-CoA + H2O (R04204, EC 4.2.1.17). Catalysed by enoyl-CoA hydratase: P8A20_10875.
- 2-Methylbut-2-enoyl-CoA <=> (S)-2-Methylbutanoyl-CoA. (S)-2-Methylbutanoyl-CoA + Acceptor <=> 2-Methylbut-2-enoyl-CoA + Reduced acceptor (R03172, EC 1.3.8.1, 1.3.8.7). Catalysed by butyryl-CoA dehydrogenase: P8A20_28250; acyl-CoA dehydrogenase: P8A20_08010, P8A20_29480.
- 2-Pyrone-4,6-dicarboxylate <=> (1E)-4-Oxobut-1-ene-1,2,4-tricarboxylate. 2-Pyrone-4,6-dicarboxylate + H2O <=> (1E)-4-Oxobut-1-ene-1,2,4-tricarboxylate (R04277, EC 3.1.1.57). Catalysed by 2-pyrone-4,6-dicarboxylate lactonase: P8A20_36590.
- O-1-Alk-1-enyl-2-acyl-sn-glycero-3-phosphoethanolamine <=> 1-Alkenyl-2-acylglycerol. O-1-Alk-1-enyl-2-acyl-sn-glycero-3-phosphoethanolamine + H2O <=> 1-Alkenyl-2-acylglycerol + Ethanolamine phosphate (R07381, EC 3.1.4.3). Catalysed by phospholipase C: P8A20_35660.
- GM3 <=> Lactosylceramide. Lactosylceramide + N-Acetylneuraminate <=> GM3 + H2O (R03491, EC 3.2.1.18). Catalysed by sialidase-1: P8A20_13630.
- 5-Hydroxyindoleacetaldehyde <=> 5-Hydroxyindoleacetate. 5-Hydroxyindoleacetaldehyde + NAD+ + H2O <=> 5-Hydroxyindoleacetate + H+ + NADH (R04903, EC 1.2.1.3). Catalysed by aldehyde dehydrogenase (NAD+): P8A20_20440.
- L-Selenocystathionine <=> Selenohomocysteine. L-Selenocystathionine + H2O <=> Selenohomocysteine + Ammonia + Pyruvate (R04941, EC 4.4.1.13). Catalysed by cysteine-S-conjugate beta-lyase: P8A20_19135, P8A20_33070.
- Selenohomocysteine <=> L-Selenomethionine. Selenohomocysteine + 5-Methyltetrahydropteroyltri-L-glutamate <=> L-Selenomethionine + Tetrahydropteroyltri-L-glutamate (R09365, EC 2.1.1.13, 2.1.1.14). Catalysed by 5-methyltetrahydrofolate--homocysteine methyltransferase: metH; 5-methyltetrahydropteroyltriglutamate--homocysteine methyltransferase: metE.
- L-Selenomethionine <=> Selenomethionyl-tRNA(Met). ATP + L-Selenomethionine + tRNA(Met) <=> AMP + Diphosphate + Selenomethionyl-tRNA(Met) (R04773, EC 6.1.1.10). Catalysed by methionyl-tRNA synthetase: metG (P8A20_18580).
- trans-3-Chloroacrylic acid <=> trans-3-Chloroallyl aldehyde. trans-3-Chloroallyl aldehyde + H2O <=> trans-3-Chloroacrylic acid + 2 H+ (R05237, EC 1.2.1.3). Catalysed by aldehyde dehydrogenase (NAD+): P8A20_20440.
- cis-3-Chloroacrylic acid <=> cis-3-Chloroallyl aldehyde. cis-3-Chloroallyl aldehyde + H2O <=> cis-3-Chloroacrylic acid + 2 H+ (R05238, EC 1.2.1.3). Catalysed by aldehyde dehydrogenase (NAD+): P8A20_20440.
- Chloroacetic acid <=> Chloroacetaldehyde. Chloroacetaldehyde + NAD+ + H2O <=> Chloroacetic acid + NADH + H+ (R05286, EC 1.2.1.3). Catalysed by aldehyde dehydrogenase (NAD+): P8A20_20440.
- Cobalt-precorrin 3 <=> Cobalt-precorrin 4. Cobalt-precorrin 3 + S-Adenosyl-L-methionine <=> Cobalt-precorrin 4 + S-Adenosyl-L-homocysteine (R05809, EC 2.1.1.131). Catalysed by precorrin-2 C20-methyltransferase / precorrin-3B C17-methyltransferase: cobJ.
- (R)-Lipoate <=> Lipoyl-AMP. ATP + (R)-Lipoate <=> Diphosphate + Lipoyl-AMP (R07770, EC 6.3.1.20). Catalysed by lipoate---protein ligase: P8A20_05295.
- 7,9,12-Decaketide intermediate 4 <=> 7,9,12-Decaketide intermediate 5. 7,9,12-Decaketide intermediate 4 + NADPH + H+ <=> 7,9,12-Decaketide intermediate 5 + NADP+ (R09264, EC 1.1.1.-). Catalysed by ketoreductase: P8A20_31020, fabG.
- 7,9,12-Decaketide intermediate 6 <=> 12-Deoxyaklanonic acid (R09326). Catalysed by cyclase: P8A20_31055.
- Linamarin <=> Acetone cyanohydrin. Linamarin + H2O <=> Acetone cyanohydrin + beta-D-Glucose (R10040, EC 3.2.1.21). Catalysed by beta-glucosidase: P8A20_05175, P8A20_23270; beta-glucosidase: P8A20_02360, P8A20_06510, P8A20_23120.
- (S)-2-Aminobutanoate <=> 2-Oxobutanoate. (S)-2-Aminobutanoate + 2-Oxoglutarate <=> 2-Oxobutanoate + L-Glutamate (R10991, EC 2.6.1.42). Catalysed by branched-chain amino acid aminotransferase: P8A20_10515, P8A20_30855.
- (S)-2-Aminobutanoate <=> gamma-L-Glutamyl-L-2-aminobutyrate. ATP + L-Glutamate + (S)-2-Aminobutanoate <=> ADP + Orthophosphate + gamma-L-Glutamyl-L-2-aminobutyrate (R10993, EC 6.3.2.2). Catalysed by glutamate---cysteine ligase: egtA.
- (R)-Lipoate <=> Enzyme N6-(lipoyl)lysine. ATP + (R)-Lipoate + [Lipoyl-carrier protein]-L-lysine <=> Protein N6-(lipoyl)lysine + AMP + Diphosphate (R11143, EC 6.3.1.20). Catalysed by lipoate---protein ligase: P8A20_05295.
- (R)-Lipoate <=> Lipoylprotein. ATP + (R)-Lipoate + Glycine cleavage system H <=> Lipoylprotein + AMP + Diphosphate (R12433, EC 6.3.1.20). Catalysed by lipoate---protein ligase: P8A20_05295.
- Dihydrolipoate <=> Dihydrolipoyl-AMP. ATP + Dihydrolipoate <=> Dihydrolipoyl-AMP + Diphosphate (R12434). Catalysed by lipoate---protein ligase: P8A20_05295.
- Daidzin <=> Daidzein. Daidzin + H2O <=> Daidzein + beta-D-Glucose (R13051, EC 3.2.1.21). Catalysed by beta-glucosidase: P8A20_05175, P8A20_23270; beta-glucosidase: P8A20_02360, P8A20_06510, P8A20_23120.
- Acyl-[acyl-carrier protein] + Malonyl-[acyl-carrier protein] <=> 3-Oxoacyl-[acyl-carrier protein] + CO2 + Acyl-carrier protein (R02768, EC 2.3.1.179). Catalysed by 3-oxoacyl-[acyl-carrier-protein] synthase II: fabF.

Other genes on the map:
- atpB (P8A20_11380): F-type H+-transporting ATPase subunit a [K02108]
- P8A20_11370: F0F1 ATP synthase subunit B [K02109]
- atpE (P8A20_11375): F-type H+-transporting ATPase subunit c [K02110]
- atpA (P8A20_11360): F-type H+/Na+-transporting ATPase subunit alpha [K02111; EC 7.1.2.2, 7.2.2.1]
- atpD (P8A20_11350): F-type H+/Na+-transporting ATPase subunit beta [K02112; EC 7.1.2.2, 7.2.2.1]
- ctaD (P8A20_00905): cytochrome c oxidase subunit I [K02274; EC 7.1.1.9]
- ctaD (P8A20_26955): cytochrome c oxidase subunit I [K02274; EC 7.1.1.9]
- coxB (P8A20_26950): cytochrome c oxidase subunit II [K02275; EC 7.1.1.9]
- nagB (P8A20_11940): glucosamine-6-phosphate deaminase [K02564; EC 3.5.99.6]
- P8A20_27265: penicillin-binding transpeptidase domain-containing protein [K03587; EC 3.4.16.4]
- P8A20_18275: penicillin-binding protein 2 [K05364]
- mrdA (P8A20_24145): penicillin-binding protein 2 [K05515; EC 3.4.16.4]
- P8A20_25385: flavin reductase family protein [K21297; EC 1.5.1.36]
- P8A20_36835: ferredoxin reductase [K22770]

Modules complete in this genome:
- Valine/isoleucine biosynthesis, pyruvate => valine / 2-oxobutanoate => isoleucine (M00019)
- Riboflavin biosynthesis, plants and bacteria, GTP => riboflavin/FMN/FAD (M00125)
- C10-C20 isoprenoid biosynthesis, bacteria (M00364)
- C10-C20 isoprenoid biosynthesis, archaea (M00365)
- Histidine biosynthesis, PRPP => histidine (M00026)
- Ornithine biosynthesis, glutamate => ornithine (M00028)
- De novo purine biosynthesis, PRPP + glutamine => IMP (M00048)
- Adenine ribonucleotide biosynthesis, IMP => ADP,ATP (M00049)
- Ectoine biosynthesis, aspartate => ectoine (M00033)
- beta-Oxidation, acyl-CoA synthesis (M00086)
- NADH:quinone oxidoreductase, prokaryotes (M00144)
- Succinate dehydrogenase, prokaryotes (M00149)
- Citrate cycle, first carbon oxidation, oxaloacetate => 2-oxoglutarate (M00010)
- Citrate cycle, second carbon oxidation, 2-oxoglutarate => oxaloacetate (M00011)
- Glycolysis, core module involving three-carbon compounds (M00002)
- Gluconeogenesis, oxaloacetate => fructose-6P (M00003)
- Pentose phosphate pathway, oxidative phase, glucose-6P => ribulose-5P (M00006)
- Glycolysis (Embden-Meyerhof pathway), glucose => pyruvate (M00001)
- Pantothenate biosynthesis, valine/L-aspartate => pantothenate (M00119)
- Pentose phosphate pathway, non-oxidative phase, fructose-6P => ribose-5P (M00007)
- Proline biosynthesis, glutamate => proline (M00015)
- Lysine biosynthesis, succinyl-DAP pathway, aspartate => lysine (M00016)
- Heme biosynthesis, plants and bacteria, glutamate => heme (M00121)
- Cobalamin biosynthesis, cobyrinate a,c-diamide => cobalamin (M00122)
- Biotin biosynthesis, pimeloyl-ACP/CoA => biotin (M00123)
- Clavaminate biosynthesis, arginine + glyceraldehyde-3P => clavaminate (M00674)
- C5 isoprenoid biosynthesis, non-mevalonate pathway (M00096)
- Propanoyl-CoA metabolism, propanoyl-CoA => succinyl-CoA (M00741)
- Assimilatory sulfate reduction, sulfate => H2S (M00176)
- Purine degradation, xanthine => urea (M00546)
- Cytochrome c oxidase, prokaryotes (M00155)
- UDP-Glc biosynthesis, Glc => UDP-Glc (M00549)
- Glycine cleavage system (M00621)
- Galactose degradation, Leloir pathway, galactose => alpha-D-glucose-1P (M00632)
- UDP-Gal biosynthesis, Gal => UDP-Gal (M00554)
- Isoleucine biosynthesis, threonine => 2-oxobutanoate => isoleucine (M00570)
- F-type ATPase, prokaryotes and chloroplasts (M00157)
- Phosphate acetyltransferase-acetate kinase pathway, acetyl-CoA => acetate (M00579)
- Leucine biosynthesis, 2-oxoisovalerate => 2-oxoisocaproate (M00432)
- CAM (Crassulacean acid metabolism), dark (M00168)
- Pyruvate oxidation, pyruvate => acetyl-CoA (M00307)
- beta-Oxidation (M00087)
- Phosphatidylethanolamine (PE) biosynthesis, PA => PS => PE (M00093)
- Arginine biosynthesis, ornithine => arginine (M00844)
- dTDP-L-Rha biosynthesis, Glc-1P => dTDP-L-Rha (M00793)
- Kanosamine biosynthesis, glucose-6P => kanosamine (M00877)
- Lipoic acid biosynthesis, plants and bacteria, octanoyl-ACP => dihydrolipoyl-E2/H (M00881)
- Pyrimidine deoxyribonucleotide biosynthesis, UDP => dTTP (M00938)
- Proline metabolism (M00972)
- UDP-GlcNAc biosynthesis, prokaryotes, Fru-6P => UDP-GlcNAc (M00909)
- Pyridoxal phosphate biosynthesis, R5P + glyceraldehyde-3P + glutamine => pyridoxal-P (M00916)
- UDP-MurNAc biosynthesis, Fru-6P => UDP-MurNAc (M00995)
- Ornithine-ammonia cycle (M00978)
- GDP-Man biosynthesis, Fru-6P => GDP-Man (M01000)
